One subsystem of AGORA 1.03 Clostridium difficile NAP08, a genome-scale metabolic model of Clostridium difficile NAP08: 14 reactions and 14 genes.

1. 5aizc decarboxylase
   5-amino-1-(5-phospho-D-ribosyl)imidazole-4-carboxylate + H+ -> 5-amino-1-(5-phospho-D-ribosyl)imidazole + CO2  (cytosol)
   Genes: 525259.3.peg.3280

2. Adenosine Deaminase, EC 3.5.4.4
   Adenosine + H2O + H+ -> Inosine + Ammonium  (cytosol)
   Genes: 525259.3.peg.606

3. Purine-Nucleoside Phosphorylase (Inosine), EC 2.4.2.1, 2.4.2.15
   Inosine + phosphate <-> Hypoxanthine + alpha-D-Ribose 1-phosphate  (cytosol)
   Genes: 525259.3.peg.2606

4. Purine-Nucleoside Phosphorylase (Deoxyinosine), EC 2.4.2.1, 2.4.2.4
   Deoxyinosine + phosphate <-> 2-Deoxy-D-ribose 1-phosphate + Hypoxanthine  (cytosol)
   Genes: 525259.3.peg.2606

5. Purine-Nucleoside Phosphorylase (Deoxyadenosine), EC 2.4.2.1
   2-deoxyadenosine + phosphate <-> 2-Deoxy-D-ribose 1-phosphate + Adenine  (cytosol)
   Genes: 525259.3.peg.2606

6. Purine-Nucleoside Phosphorylase (Deoxyguanosine), EC 2.4.2.1, 2.4.2.4
   Deoxyguanosine + phosphate <-> 2-Deoxy-D-ribose 1-phosphate + Guanine  (cytosol)
   Genes: 525259.3.peg.2606

7. Guanine Deaminase, EC 3.5.4.3
   Guanine + H2O + H+ -> Ammonium + Xanthine  (cytosol)
   Genes: 525259.3.peg.158 or 525259.3.peg.1608 or 525259.3.peg.2439

8. xanthine phosphoribosyltransferase, EC 2.4.2.22, 2.4.2.8
   5-Phospho-alpha-D-ribose 1-diphosphate + Xanthine -> Diphosphate + Xanthosine 5-phosphate  (cytosol)
   Genes: 525259.3.peg.1009 or 525259.3.peg.1556 or 525259.3.peg.639

9. Xanthine:NAD+ Oxidoreductase
   H2O + NAD+ + Xanthine -> H+ + NADH + Urate  (cytosol)
   Genes: (525259.3.peg.152 and 525259.3.peg.153) or (525259.3.peg.152 and 525259.3.peg.153 and 525259.3.peg.159 and 525259.3.peg.1612) or (525259.3.peg.159 and 525259.3.peg.1612)

10. Purine-Nucleoside Phosphorylase (Guanosine), EC 2.4.2.1, 2.4.2.15
   Guanosine + phosphate <-> Guanine + alpha-D-Ribose 1-phosphate  (cytosol)
   Genes: 525259.3.peg.2606

11. R06605 (unclear reaction, KEGG)
   5-Hydroxy-2-oxo-4-ureido-2,5-dihydro-1H-imidazole-5-carboxylate + H+ -> (R)-Allantoin + CO2  (cytosol)

12. 2-oxo-4-hydroxy-4-carboxy-5-ureidoimidazoline decarboxylase
   5-Hydroxy-2-oxo-4-ureido-2,5-dihydro-1H-imidazole-5-carboxylate + H+ -> Allantoin + CO2  (cytosol)

13. RE3352C
   5-Hydroxyisourate + H2O <-> Allantoin + CO2  (cytosol)

14. 5-Nucleotidase (IMP), EC 3.1.3.5, 3.1.3.99
   H2O + IMP -> Inosine + phosphate  (cytosol)
   Genes: 525259.3.peg.788

Subsystem: Purine catabolism